One subsystem of Generated by homology with MetaCyc database (JunGeng/Microbiota-D3), a genome-scale metabolic model of Streptococcus sp. C150: 3 reactions and 3 genes.

1. deoxyribose 1,5-phosphomutase;phosphodeoxyribomutase, EC 5.4.2.7
   2-deoxy-alpha-D-ribose 1-phosphate ⇌ DEOXY-RIBOSE-5P  (system)
   Genes: WP_008534534.1

2. deoxyribose-phosphate aldolase, EC 4.1.2.4
   DEOXY-RIBOSE-5P ⇌ acetaldehyde + D-glyceraldehyde 3-phosphate  (system)
   Genes: WP_008534808.1

3. acetaldehyde dehydrogenase (acylating);acetaldehyde dehydrogenase (acetylating);acylating aldehyde dehydrogenase, EC 1.2.1.10
   acetaldehyde + CoA + NAD+ ⇌ acetyl-CoA + NADH + H+  (system)
   Genes: WP_037609441.1

Genes: WP_008534808.1, WP_008534534.1, WP_037609441.1

Subsystem: 2'-deoxy-alpha-D-ribose 1-phosphate degradation